# Monobactam biosynthesis - Chlamydia trachomatis F/SW5
KEGG pathway cfw00261
Organism: Chlamydia trachomatis F/SW5 (Prokaryotes > Bacteria > Chlamydiota > Chlamydia)
Derived from the reference map by orthology, which does not show that the pathway is active here.
Class: Metabolism > Biosynthesis of other secondary metabolites

## Reactions
* L-Aspartate => 4-Phospho-L-aspartate. ATP + L-Aspartate <=> ADP + 4-Phospho-L-aspartate (R00480, EC 2.7.2.4). Catalysed by aspartate kinase: lysC (FSW5_3671).
* Pyruvate + L-Aspartate 4-semialdehyde => (2S,4S)-4-Hydroxy-2,3,4,5-tetrahydrodipicolinate. L-Aspartate 4-semialdehyde + Pyruvate <=> (2S,4S)-4-Hydroxy-2,3,4,5-tetrahydrodipicolinate + H2O (R10147, EC 4.3.3.7). Catalysed by 4-hydroxy-tetrahydrodipicolinate synthase: dapA (FSW5_3661).
* (2S,4S)-4-Hydroxy-2,3,4,5-tetrahydrodipicolinate => 2,3,4,5-Tetrahydrodipicolinate. 2,3,4,5-Tetrahydrodipicolinate + NAD+ + H2O <=> (2S,4S)-4-Hydroxy-2,3,4,5-tetrahydrodipicolinate + NADH + H+ (R04198, EC 1.17.1.8). Catalysed by 4-hydroxy-tetrahydrodipicolinate reductase: dapB (FSW5_3691).
* (2S,4S)-4-Hydroxy-2,3,4,5-tetrahydrodipicolinate => 2,3,4,5-Tetrahydrodipicolinate. 2,3,4,5-Tetrahydrodipicolinate + NADP+ + H2O <=> (2S,4S)-4-Hydroxy-2,3,4,5-tetrahydrodipicolinate + NADPH + H+ (R04199, EC 1.17.1.8). Catalysed by 4-hydroxy-tetrahydrodipicolinate reductase: dapB.

## Other genes on the map
* asd (FSW5_3681): aspartate-semialdehyde dehydrogenase [K00133; EC 1.2.1.11]
